One subsystem of AGORA2 Escherichia coli DEC9A, a genome-scale metabolic model of Escherichia coli DEC9A, version 2.01: 16 reactions and 30 genes.

1. N-Acetylneuraminate lyase, EC 4.1.3.3
   N-acetylneuraminate → N-acetyl-D-mannosamine + Pyruvate  (cytosol)
   Genes: (WP_000224714.1 or BF03_RS06375) or (BF03_RS06375 or WP_000224714.1)

2. N-Acetyl-D-Mannosamine Kinase, EC 2.7.1.60
   N-acetyl-D-mannosamine + ATP → N-acetyl-D-mannosamine 6-phosphate(2-) + ADP + H+  (cytosol)
   Genes: BF03_RS06390 or WP_000209021.1

3. N-acetylmannosamine 6-phosphate epimerase, EC 5.1.3.9
   N-acetyl-D-mannosamine 6-phosphate(2-) ⇌ N-acetyl-D-glucosamine 6-phosphate(2-)  (cytosol)
   Genes: BF03_RS06385

4. Phosphoacetylglucosamine Mutase, EC 5.4.2.3
   N-acetyl-D-glucosamine 6-phosphate(2-) ⇌ N-Acetyl-D-glucosamine 1-phosphate  (cytosol)
   Genes: BF03_RS00065 or WP_000090578.1 or WP_000816471.1

5. UDP-N-Acetylglucosamine Diphosphorylase, EC 2.7.7.23
   N-Acetyl-D-glucosamine 1-phosphate + H+ + UTP → Diphosphate + UDP-N-acetyl-alpha-D-glucosamine(2-)  (cytosol)
   Genes: 868175.3.4638_5_4.peg

6. UDP-N-acetylglucosamine 2-epimerase, EC 5.1.3.14
   UDP-N-acetyl-alpha-D-glucosamine(2-) ⇌ UDP-N-acetyl-D-mannosamine  (cytosol)
   Genes: WP_000734421.1 or BF03_RS13425 or WP_000866672.1 or BF03_RS23615

7. UDP-N-acetyl-D-mannosamine oxidoreductase, EC 1.1.1.336
   H2O + 2 NAD+ + UDP-N-acetyl-D-mannosamine → 3 H+ + 2 NADH + UDP-N-acetyl-D-mannosaminouronate  (cytosol)
   Genes: BF03_RS23610 or WP_000006625.1

8. UDP-N-acetyl-D-glucosamine 2-epimerase (Hydrolysis), EC 3.2.1.183, 5.1.3.14, 5.1.3.7
   H2O + UDP-N-acetyl-alpha-D-glucosamine(2-) ⇌ N-acetyl-D-mannosamine + H+ + UDP  (cytosol)
   Genes: WP_000866672.1 or BF03_RS23615 or BF03_RS13425 or WP_000734421.1

9. UDP-N-Acetylglucosamine 4-Epimerase, EC 5.1.3.7
   UDP-N-acetyl-alpha-D-glucosamine(2-) ⇌ UDP-N-acetyl-D-galactosamine(2-)  (cytosol)
   Genes: BF03_RS20870 or (BF03_RS20870 or WP_001265438.1)

10. UDP-N-acetylglucosamine acyltransferase, EC 2.3.1.129
   (R)-3-Hydroxytetradecanoyl-[acyl-carrier protein] + UDP-N-acetyl-alpha-D-glucosamine(2-) ⇌ acyl carrier protein + UDP-3-O-(3-hydroxytetradecanoyl)-N-acetylglucosamine  (cytosol)
   Genes: BF03_RS23890 or WP_000565966.1

11. UDP-N-acetylglucosamine 1-carboxyvinyltransferase (EC 2.5.1.7)
   Phosphoenolpyruvate + UDP-N-acetyl-alpha-D-glucosamine(2-) ⇌ phosphate + UDP-N-acetyl-3-O-(1-carboxyvinyl)-D-glucosamine  (cytosol)
   Genes: WP_000357259.1 or BF03_RS06520

12. N-Acetylglucosamine-6-Phosphate Deacetylase, EC 3.5.1.25
   N-acetyl-D-glucosamine 6-phosphate(2-) + H2O → Acetate + D-Glucosamine 6-phosphate  (cytosol)
   Genes: WP_001324786.1 or WP_000271153.1 or BF03_RS21235

13. Glucosamine-6-Phosphate Deaminase, EC 3.5.99.6
   D-Glucosamine 6-phosphate + H2O → D-Fructose 6-phosphate + Ammonium  (cytosol)
   Genes: WP_000766899.1 or WP_001237072.1 or BF03_RS21230

14. Glutamine-Fructose-6-Phosphate Transaminase, EC 2.6.1.16
   D-Fructose 6-phosphate + L-glutamine → D-Glucosamine 6-phosphate + L-glutamate  (cytosol)
   Genes: 868175.3.4639.peg

15. UDPglucosamine 4-epimerase
   UDP-glucosamine ⇌ UDP-galactosamine  (cytosol)
   Genes: WP_001265438.1 or BF03_RS20870

16. Hexokinase (D-Glucosamine:ATP), EC 2.7.1.1, 2.7.1.8
   ATP + D-Glucosamine → ADP + D-Glucosamine 6-phosphate + H+  (cytosol)
   Genes: BF03_RS12805 or WP_001208141.1

Genes: BF03_RS00065, WP_000090578.1, WP_000816471.1, WP_000224714.1, BF03_RS06375, WP_001324786.1, WP_000271153.1, BF03_RS21235, BF03_RS06385, BF03_RS06390, WP_000209021.1, WP_001265438.1, BF03_RS20870, WP_000766899.1, WP_001237072.1, BF03_RS21230, 868175.3.4639.peg, BF03_RS12805, WP_001208141.1, BF03_RS23610, WP_000006625.1, WP_000734421.1, BF03_RS13425, WP_000866672.1, BF03_RS23615, BF03_RS23890, WP_000565966.1, WP_000357259.1, BF03_RS06520, 868175.3.4638_5_4.peg

Subsystem: Aminosugar metabolism